One subsystem of SRR9220670.asm1 (Gibbons-Lab/2021_microbiome_course_data), a genome-scale metabolic model of an organism or community that the file does not name: 4 reactions and 4 genes.
The model file names no subsystems; reactions are grouped by the subsystem or pathway that their identifiers have in BiGG, VMH, KEGG or MetaCyc, so a group may be only a fragment of its pathway.

- Formate + NADP+ => CO2 + NADPH in the cytosol. FORMATE-DEHYDROGENASE-NADP+-RXN, encoded by k141_37_39.
- Oxidized ferredoxin + Hydrogen => Reduced ferredoxin + 2 H+ in the cytosol. FNRR3, encoded by k141_2_35.
- 4.5 H+ [cytosol] + NADH [cytosol] + Ubiquinone-8 [cytosol] => 3.5 H+ [extracellular space] + NAD+ [cytosol] + Ubiquinol-8 [cytosol]. NADH dehydrogenase (ubiquinone-8 & 3.5 protons) (EC 1.6.5.3), encoded by k141_2_33 and k141_2_35.
- H+ + NADPH + Succinyl-CoA <=> CoA + NADP+ + Succinic semialdehyde in the cytosol. Succinyl-coA reductase (NADPH) (EC 1.2.1.76), encoded by k141_29_29.

Genes: k141_37_39, k141_2_35, k141_2_33, k141_29_29

Subsystem: Oxidoreduction of electron transfer metabolites